One subsystem of Model Exported from COBRA Toolbox (segrelab/Prochlorococcus_Model), a genome-scale metabolic model of Prochlorococcus marinus subsp. pastoris str. CCMP1986: 12 reactions and 7 genes.

- H2O + Thiamine -> H+ + 4-Amino-5-hydroxymethyl-2-methylpyrimidine + 5-(2-Hydroxyethyl)-4-methylthiazole in the cytoplasm. Thiamin hydrolase, encoded by COBRAProtein143. KEGG R02133.
- ATP + 4-Amino-5-hydroxymethyl-2-methylpyrimidine -> ADP + 4-Amino-2-methyl-5-phosphomethylpyrimidine in the cytoplasm. ATP:4-amino-5-hydroxymethyl-2-methylpyrimidine 5-phosphotransferase, encoded by COBRAProtein431 and COBRAProtein144. KEGG R03471.
- ATP + 4-Amino-2-methyl-5-phosphomethylpyrimidine -> ADP + 2-Methyl-4-amino-5-hydroxymethylpyrimidine diphosphate in the cytoplasm. ATP:4-amino-2-methyl-5-phosphomethylpyrimidine phosphotransferase, encoded by COBRAProtein431 and COBRAProtein144 and COBRAProtein144. KEGG R04509.
- H+ + 4-Methyl-5-(2-phosphoethyl)-thiazole + 2-Methyl-4-amino-5-hydroxymethylpyrimidine diphosphate -> Diphosphate + Thiamin monophosphate in the cytoplasm. 2-methyl-4-amino-5-hydroxymethylpyrimidine-diphosphate:4-methyl-5-(2-phosphoethyl)-thiazole 2-methyl-4-aminopyridine-5-methenyltransferase, encoded by COBRAProtein431 and COBRAProtein144 and COBRAProtein144. KEGG R03223.
- Orthophosphate + Thiamin monophosphate -> H2O + Thiamin diphosphate in the cytoplasm. Thiamin diphosphate phosphohydrolase, encoded by COBRAProtein8. KEGG R00615.
- ATP + Thiamin monophosphate -> ADP + Thiamin diphosphate in the cytoplasm. ATP:thiamin-phosphate phosphotransferase, encoded by COBRAProtein8. KEGG R00617.
- Orthophosphate + Thiamine <-> H2O + Thiamin monophosphate in the cytoplasm. thiamin monophosphate phosphohydrolase, no gene assigned. KEGG R02135.
- ATP + 5-(2-Hydroxyethyl)-4-methylthiazole -> ADP + 4-Methyl-5-(2-phosphoethyl)-thiazole in the cytoplasm. ATP:4-methyl-5-(2-hydroxyethyl)-thiazole 2-phosphotransferase, encoded by COBRAProtein431. KEGG R04448.
- Aminoimidazole ribotide -> 4-Amino-5-hydroxymethyl-2-methylpyrimidine in the cytoplasm. unclear reaction, multi-step reaction, encoded by COBRAProtein526. KEGG R03472.
- Oxygen + Glycine -> Hydrogen peroxide + Iminoglycine in the cytoplasm. glycine:oxygen oxidoreductase, encoded by COBRAProtein15. KEGG R07463.
- L-Tyrosine + Iminoglycine -> 4-Methyl-5-(2-phosphoethyl)-thiazole in the cytoplasm. unclear reaction, encoded by COBRAProtein543. KEGG R07465.
- H2O + Iminoglycine -> Ammonia + Glyoxylate in the cytoplasm. Spontaneous reaction, no gene assigned. KEGG R10245.

Subsystem: Thiamine metabolism